One subsystem of Gut microbiome atlas model msp_0025, a genome-scale metabolic model of Akkermansia muciniphila (metagenomic species pangenome msp_0025): 12 reactions.
The model file names no subsystems; reactions are grouped by the subsystem or pathway that their identifiers have in BiGG, VMH, KEGG or MetaCyc, so a group may be only a fragment of its pathway.

reaction | equation | compartment | EC | gene rule | PMID
UTP:alpha-D-glucose-1-phosphate uridylyltransferase | UTP + Glucose-1-phosphate <=> PPi + UDP-glucose | cytosol | 2.7.7.9 | - | -
UDPglucose:NAD+ oxidoreductase | H2O + 2 NAD + UDP-glucose => 2 NADH + 3 H+ + UDPglucuronate | cytosol | 1.1.1.22 | - | -
D-Altronate hydro-lyase | D-Altronate => H2O + 2-keto-3-deoxygluconate | cytosol | 4.2.1.7 | - | -
L-Arabitol:NAD+ 1-oxidoreductase | NADH + H+ + L-Arabinose => NAD + L-Lyxitol | cytosol | 1.1.1.21 | - | -
L-Arabitol:NADP+ 1-oxidoreductase | NADPH + H+ + L-Arabinose => NADP + L-Lyxitol | cytosol | 1.1.1.21 | - | -
D-Galacturonate ketol-isomerase | D-Galacturonate <=> D-Tagaturonate | cytosol | 5.3.1.12 | - | -
D-Altronate:NAD+ 3-oxidoreductase | NAD + D-Altronate <=> NADH + H+ + D-Tagaturonate | cytosol | 1.1.1.58 | - | -
5-Dehydro-4-deoxy-D-glucuronate ketol-isomerase | 5-Dehydro-4-deoxy-D-glucuronate <=> 2,5-Diketo-3-deoxy-D-gluconate | cytosol | 5.3.1.17 | - | -
2-Dehydro-3-deoxy-D-gluconate:NAD+ 5-oxidoreductase | NADH + H+ + 2,5-Diketo-3-deoxy-D-gluconate => NAD + 2-keto-3-deoxygluconate | cytosol | 1.1.1.125, 1.1.1.127 | - | -
D-mannonate hydro-lyase | D-Mannonate => H2O + 2-keto-3-deoxygluconate | cytosol | 4.2.1.8 | - | -
beta-D-Glucuronoside glucuronosohydrolase | H2O + Glucuronide => Alcohol + Glucuronate | cytosol | 3.2.1.31 | - | -
D-Glucuronate ketol-isomerase | Glucuronate <=> D-Fructuronate | cytosol | 5.3.1.12 | - | -

Subsystem: Pentose and glucuronate interconversions